Biosynthesis of secondary metabolites - Geobacillus sp. Y412MC52 (part 1 of 2)
KEGG pathway gya01110
Organism: Geobacillus sp. Y412MC52 (Prokaryotes > Bacteria > Bacilli > Geobacillus)
Genes are placed on KEGG's reference pathway by orthology. The organism may not use every step.
Class: Pathway map

## Valine/isoleucine biosynthesis, pyruvate => valine / 2-oxobutanoate => isoleucine (module M00019, complete in this genome)
(1) Pyruvate <=> (S)-2-Acetolactate. (S)-2-Acetolactate + CO2 <=> 2 Pyruvate (R00226, EC 2.2.1.6). Catalysed by acetolactate synthase I/II/III large subunit: GYMC52_0374, GYMC52_2698; acetolactate synthase I/III small subunit: GYMC52_2697.
(2) (S)-2-Acetolactate <=> 3-Hydroxy-3-methyl-2-oxobutanoic acid (R05071, EC 1.1.1.86). Catalysed by ketol-acid reductoisomerase: GYMC52_2695.
(3) 3-Hydroxy-3-methyl-2-oxobutanoic acid <=> (R)-2,3-Dihydroxy-3-methylbutanoate. (R)-2,3-Dihydroxy-3-methylbutanoate + NADP+ <=> 3-Hydroxy-3-methyl-2-oxobutanoic acid + NADPH + H+ (R04440, EC 1.1.1.86). Catalysed by ketol-acid reductoisomerase: GYMC52_2695.
* Alternative to steps 2-3: (S)-2-Acetolactate => (R)-2,3-Dihydroxy-3-methylbutanoate. (R)-2,3-Dihydroxy-3-methylbutanoate + NADP+ <=> (S)-2-Acetolactate + NADPH + H+ (R04439, EC 1.1.1.86). Catalysed by ketol-acid reductoisomerase: GYMC52_2695.
(4) (R)-2,3-Dihydroxy-3-methylbutanoate <=> 3-Methyl-2-oxobutanoic acid. (R)-2,3-Dihydroxy-3-methylbutanoate <=> 3-Methyl-2-oxobutanoic acid + H2O (R04441, EC 4.2.1.9). Catalysed by dihydroxy-acid dehydratase: GYMC52_2001.
(5) 3-Methyl-2-oxobutanoic acid <=> L-Valine. L-Valine + 2-Oxoglutarate <=> 3-Methyl-2-oxobutanoic acid + L-Glutamate (R01214, EC 2.6.1.42). Catalysed by branched-chain amino acid aminotransferase: GYMC52_2699.
(6) New starting compound: 2-Oxobutanoate <=> (S)-2-Aceto-2-hydroxybutanoate. Pyruvate + 2-Oxobutanoate <=> (S)-2-Aceto-2-hydroxybutanoate + CO2 (R08648, EC 2.2.1.6). Catalysed by acetolactate synthase I/II/III large subunit: GYMC52_0374, GYMC52_2698; acetolactate synthase I/III small subunit: GYMC52_2697.
(7) (S)-2-Aceto-2-hydroxybutanoate <=> (R)-3-Hydroxy-3-methyl-2-oxopentanoate (R05069, EC 1.1.1.86). Catalysed by ketol-acid reductoisomerase: GYMC52_2695.
(8) (R)-3-Hydroxy-3-methyl-2-oxopentanoate <=> (R)-2,3-Dihydroxy-3-methylpentanoate. (R)-2,3-Dihydroxy-3-methylpentanoate + NADP+ <=> (R)-3-Hydroxy-3-methyl-2-oxopentanoate + NADPH + H+ (R05068, EC 1.1.1.86). Catalysed by ketol-acid reductoisomerase: GYMC52_2695.
(9) (R)-2,3-Dihydroxy-3-methylpentanoate <=> (S)-3-Methyl-2-oxopentanoic acid. (R)-2,3-Dihydroxy-3-methylpentanoate <=> (S)-3-Methyl-2-oxopentanoic acid + H2O (R05070, EC 4.2.1.9). Catalysed by dihydroxy-acid dehydratase: GYMC52_2001.
(10) (S)-3-Methyl-2-oxopentanoic acid <=> L-Isoleucine. L-Isoleucine + 2-Oxoglutarate <=> (S)-3-Methyl-2-oxopentanoic acid + L-Glutamate (R02199, EC 2.6.1.42). Catalysed by branched-chain amino acid aminotransferase: GYMC52_2699.

## Histidine biosynthesis, PRPP => histidine (module M00026, complete in this genome)
(1) 5-Phospho-alpha-D-ribose 1-diphosphate <=> 1-(5-Phospho-D-ribosyl)-ATP. 1-(5-Phospho-D-ribosyl)-ATP + Diphosphate <=> ATP + 5-Phospho-alpha-D-ribose 1-diphosphate (R01071, EC 2.4.2.17). Catalysed by ATP phosphoribosyltransferase: GYMC52_3185; ATP phosphoribosyltransferase regulatory subunit: GYMC52_3186.
(2) 1-(5-Phospho-D-ribosyl)-ATP <=> Phosphoribosyl-AMP. 1-(5-Phospho-D-ribosyl)-ATP + H2O <=> Phosphoribosyl-AMP + Diphosphate (R04035, EC 3.6.1.31). Catalysed by phosphoribosyl-AMP cyclohydrolase / phosphoribosyl-ATP pyrophosphohydrolase: GYMC52_3179.
(3) Phosphoribosyl-AMP <=> 5-(5-Phospho-D-ribosylaminoformimino)-1-(5-phosphoribosyl)-imidazole-4-carboxamide. Phosphoribosyl-AMP + H2O <=> 5-(5-Phospho-D-ribosylaminoformimino)-1-(5-phosphoribosyl)-imidazole-4-carboxamide (R04037, EC 3.5.4.19). Catalysed by phosphoribosyl-AMP cyclohydrolase / phosphoribosyl-ATP pyrophosphohydrolase: GYMC52_3179.
(4) 5-(5-Phospho-D-ribosylaminoformimino)-1-(5-phosphoribosyl)-imidazole-4-carboxamide <=> N-(5'-Phospho-D-1'-ribulosylformimino)-5-amino-1-(5''-phospho-D-ribosyl)-4-imidazolecarboxamide (R04640, EC 5.3.1.16). Catalysed by phosphoribosylformimino-5-aminoimidazole carboxamide ribotide isomerase: GYMC52_3181.
(5) N-(5'-Phospho-D-1'-ribulosylformimino)-5-amino-1-(5''-phospho-D-ribosyl)-4-imidazolecarboxamide <=> D-erythro-1-(Imidazol-4-yl)glycerol 3-phosphate. N-(5'-Phospho-D-1'-ribulosylformimino)-5-amino-1-(5''-phospho-D-ribosyl)-4-imidazolecarboxamide + L-Glutamine <=> D-erythro-1-(Imidazol-4-yl)glycerol 3-phosphate + 1-(5'-Phosphoribosyl)-5-amino-4-imidazolecarboxamide + L-Glutamate (R04558, EC 4.3.2.10). Catalysed by imidazole glycerol-phosphate synthase subunit HisF: GYMC52_3180; imidazole glycerol-phosphate synthase subunit HisH: GYMC52_3182.
(6) D-erythro-1-(Imidazol-4-yl)glycerol 3-phosphate <=> 3-(Imidazol-4-yl)-2-oxopropyl phosphate. D-erythro-1-(Imidazol-4-yl)glycerol 3-phosphate <=> 3-(Imidazol-4-yl)-2-oxopropyl phosphate + H2O (R03457, EC 4.2.1.19). Catalysed by imidazoleglycerol-phosphate dehydratase: GYMC52_3183.
(7) 3-(Imidazol-4-yl)-2-oxopropyl phosphate <=> L-Histidinol phosphate. L-Histidinol phosphate + 2-Oxoglutarate <=> 3-(Imidazol-4-yl)-2-oxopropyl phosphate + L-Glutamate (R03243, EC 2.6.1.9). Catalysed by histidinol-phosphate aminotransferase: GYMC52_2180.
(8) L-Histidinol phosphate <=> L-Histidinol. L-Histidinol phosphate + H2O <=> L-Histidinol + Orthophosphate (R03013, EC 3.1.3.15). Catalysed by histidinol-phosphatase (PHP family): GYMC52_2231, GYMC52_2834.
(9) L-Histidinol <=> L-Histidinal. L-Histidinol + NAD+ <=> L-Histidinal + NADH + H+ (R03012, EC 1.1.1.23). Catalysed by histidinol dehydrogenase: GYMC52_3184.
(10) L-Histidinal <=> L-Histidine. L-Histidinal + H2O + NAD+ <=> L-Histidine + NADH + H+ (R01163, EC 1.1.1.23). Catalysed by histidinol dehydrogenase: GYMC52_3184.

## Riboflavin biosynthesis, plants and bacteria, GTP => riboflavin/FMN/FAD (module M00125, complete in this genome)
(1) GTP <=> 2,5-Diamino-6-(5-phospho-D-ribosylamino)pyrimidin-4(3H)-one. GTP + 4 H2O <=> Formate + 2,5-Diamino-6-(5-phospho-D-ribosylamino)pyrimidin-4(3H)-one + 2 Orthophosphate (R00425, EC 3.5.4.25). Catalysed by 3,4-dihydroxy 2-butanone 4-phosphate synthase / GTP cyclohydrolase II: GYMC52_2275.
(2) 2,5-Diamino-6-(5-phospho-D-ribosylamino)pyrimidin-4(3H)-one <=> 5-Amino-6-(5'-phosphoribosylamino)uracil. 2,5-Diamino-6-(5-phospho-D-ribosylamino)pyrimidin-4(3H)-one + H2O <=> 5-Amino-6-(5'-phosphoribosylamino)uracil + Ammonia (R03459, EC 3.5.4.26). Catalysed by diaminohydroxyphosphoribosylaminopyrimidine deaminase / 5-amino-6-(5-phosphoribosylamino)uracil reductase: GYMC52_2277.
(3) 5-Amino-6-(5'-phosphoribosylamino)uracil <=> 5-Amino-6-(5'-phospho-D-ribitylamino)uracil. 5-Amino-6-(5'-phospho-D-ribitylamino)uracil + NADP+ <=> 5-Amino-6-(5'-phosphoribosylamino)uracil + NADPH + H+ (R03458, EC 1.1.1.193). Catalysed by diaminohydroxyphosphoribosylaminopyrimidine deaminase / 5-amino-6-(5-phosphoribosylamino)uracil reductase: GYMC52_2277.
(4) 5-Amino-6-(5'-phospho-D-ribitylamino)uracil <=> 5-Amino-6-(1-D-ribitylamino)uracil. 5-Amino-6-(5'-phospho-D-ribitylamino)uracil + H2O <=> 5-Amino-6-(1-D-ribitylamino)uracil + Orthophosphate (R07280, EC 3.1.3.104). Catalysed by 5-amino-6-(5-phospho-D-ribitylamino)uracil phosphatase: GYMC52_0667.
(5) New starting compound: D-Ribulose 5-phosphate <=> L-3,4-Dihydroxybutan-2-one 4-phosphate. D-Ribulose 5-phosphate <=> L-3,4-Dihydroxybutan-2-one 4-phosphate + Formate (R07281, EC 4.1.99.12). Catalysed by 3,4-dihydroxy 2-butanone 4-phosphate synthase / GTP cyclohydrolase II: GYMC52_2275.
(6) 5-Amino-6-(1-D-ribitylamino)uracil + L-3,4-Dihydroxybutan-2-one 4-phosphate <=> 6,7-Dimethyl-8-(D-ribityl)lumazine. 5-Amino-6-(1-D-ribitylamino)uracil + L-3,4-Dihydroxybutan-2-one 4-phosphate <=> 6,7-Dimethyl-8-(D-ribityl)lumazine + 2 H2O + Orthophosphate (R04457, EC 2.5.1.78). Catalysed by 6,7-dimethyl-8-ribityllumazine synthase: GYMC52_2274.
(7) 6,7-Dimethyl-8-(D-ribityl)lumazine <=> Riboflavin. 2 6,7-Dimethyl-8-(D-ribityl)lumazine <=> Riboflavin + 5-Amino-6-(1-D-ribitylamino)uracil (R00066, EC 2.5.1.9). Catalysed by riboflavin synthase: GYMC52_2276.
(8) Riboflavin <=> FMN. ATP + Riboflavin <=> ADP + FMN (R00549, EC 2.7.1.26). Catalysed by riboflavin kinase / FMN adenylyltransferase: GYMC52_1174.
(9) FMN <=> FAD. ATP + FMN <=> Diphosphate + FAD (R00161, EC 2.7.7.2). Catalysed by riboflavin kinase / FMN adenylyltransferase: GYMC52_1174.

## Menaquinone biosynthesis, chorismate (+ polyprenyl-PP) => menaquinol (module M00116, complete in this genome)
(1) Chorismate <=> Isochorismate (R01717, EC 5.4.4.2). Catalysed by menaquinone-specific isochorismate synthase: GYMC52_2988.
(2) Isochorismate <=> 2-Succinyl-5-enolpyruvyl-6-hydroxy-3-cyclohexene-1-carboxylate. Isochorismate + 2-Oxoglutarate <=> 2-Succinyl-5-enolpyruvyl-6-hydroxy-3-cyclohexene-1-carboxylate + CO2 (R08165, EC 2.2.1.9). Catalysed by 2-succinyl-5-enolpyruvyl-6-hydroxy-3-cyclohexene-1-carboxylate synthase: GYMC52_2987.
(3) 2-Succinyl-5-enolpyruvyl-6-hydroxy-3-cyclohexene-1-carboxylate <=> (1R,6R)-6-Hydroxy-2-succinylcyclohexa-2,4-diene-1-carboxylate. 2-Succinyl-5-enolpyruvyl-6-hydroxy-3-cyclohexene-1-carboxylate <=> (1R,6R)-6-Hydroxy-2-succinylcyclohexa-2,4-diene-1-carboxylate + Pyruvate (R08166, EC 4.2.99.20). Catalysed by 2-succinyl-6-hydroxy-2,4-cyclohexadiene-1-carboxylate synthase: GYMC52_2986.
(4) (1R,6R)-6-Hydroxy-2-succinylcyclohexa-2,4-diene-1-carboxylate <=> 2-Succinylbenzoate. 2-Succinylbenzoate + H2O <=> (1R,6R)-6-Hydroxy-2-succinylcyclohexa-2,4-diene-1-carboxylate (R04031, EC 4.2.1.113). Catalysed by o-succinylbenzoate synthase: GYMC52_0842.
(5) 2-Succinylbenzoate <=> 2-Succinylbenzoyl-CoA. ATP + 2-Succinylbenzoate + CoA <=> AMP + Diphosphate + 2-Succinylbenzoyl-CoA (R04030, EC 6.2.1.26). Catalysed by o-succinylbenzoate---CoA ligase: GYMC52_2984.
(6) 2-Succinylbenzoyl-CoA <=> 1,4-Dihydroxy-2-naphthoyl-CoA. 2-Succinylbenzoyl-CoA <=> 1,4-Dihydroxy-2-naphthoyl-CoA + H2O (R07263, EC 4.1.3.36). Catalysed by naphthoate synthase: GYMC52_2985.
(7) 1,4-Dihydroxy-2-naphthoyl-CoA <=> 1,4-Dihydroxy-2-naphthoate. 1,4-Dihydroxy-2-naphthoyl-CoA + H2O <=> 1,4-Dihydroxy-2-naphthoate + CoA (R07262, EC 3.1.2.28). Catalysed by 1,4-dihydroxy-2-naphthoyl-CoA hydrolase: GYMC52_1530.
(8) 1,4-Dihydroxy-2-naphthoate + all-trans-Polyprenyl diphosphate <=> Demethylmenaquinol. all-trans-Polyprenyl diphosphate + 1,4-Dihydroxy-2-naphthoate <=> Demethylmenaquinol + Diphosphate + CO2 (R10757, EC 2.5.1.74). Catalysed by 1,4-dihydroxy-2-naphthoate polyprenyltransferase: GYMC52_2989.
(9) Demethylmenaquinol <=> Menaquinol. Demethylmenaquinol + S-Adenosyl-L-methionine <=> Menaquinol + S-Adenosyl-L-homocysteine (R09736, EC 2.1.1.163). Catalysed by demethylmenaquinone methyltransferase / 2-methoxy-6-polyprenyl-1,4-benzoquinol methylase: GYMC52_2193.

## Lysine biosynthesis, DAP aminotransferase pathway, aspartate => lysine (module M00527, complete in this genome)
(1) L-Aspartate <=> 4-Phospho-L-aspartate. ATP + L-Aspartate <=> ADP + 4-Phospho-L-aspartate (R00480, EC 2.7.2.4). Catalysed by aspartate kinase: GYMC52_1185, GYMC52_3323.
(2) 4-Phospho-L-aspartate <=> L-Aspartate 4-semialdehyde. L-Aspartate 4-semialdehyde + Orthophosphate + NADP+ <=> 4-Phospho-L-aspartate + NADPH + H+ (R02291, EC 1.2.1.11). Catalysed by aspartate-semialdehyde dehydrogenase: GYMC52_1184.
(3) L-Aspartate 4-semialdehyde <=> (2S,4S)-4-Hydroxy-2,3,4,5-tetrahydrodipicolinate. L-Aspartate 4-semialdehyde + Pyruvate <=> (2S,4S)-4-Hydroxy-2,3,4,5-tetrahydrodipicolinate + H2O (R10147, EC 4.3.3.7). Catalysed by 4-hydroxy-tetrahydrodipicolinate synthase: GYMC52_1186, GYMC52_3138.
(4) (2S,4S)-4-Hydroxy-2,3,4,5-tetrahydrodipicolinate <=> 2,3,4,5-Tetrahydrodipicolinate. 2,3,4,5-Tetrahydrodipicolinate + NAD+ + H2O <=> (2S,4S)-4-Hydroxy-2,3,4,5-tetrahydrodipicolinate + NADH + H+ (R04198, EC 1.17.1.8). Catalysed by 4-hydroxy-tetrahydrodipicolinate reductase: GYMC52_2167. Alternatively: 2,3,4,5-Tetrahydrodipicolinate + NADP+ + H2O <=> (2S,4S)-4-Hydroxy-2,3,4,5-tetrahydrodipicolinate + NADPH + H+ (R04199, EC 1.17.1.8). Catalysed by 4-hydroxy-tetrahydrodipicolinate reductase: GYMC52_2167.
(5) 2,3,4,5-Tetrahydrodipicolinate <=> LL-2,6-Diaminoheptanedioate. LL-2,6-Diaminoheptanedioate + 2-Oxoglutarate <=> 2,3,4,5-Tetrahydrodipicolinate + L-Glutamate + H2O (R07613, EC 2.6.1.83). Catalysed by LL-diaminopimelate aminotransferase: GYMC52_0373, GYMC52_1723.
(6) LL-2,6-Diaminoheptanedioate <=> meso-2,6-Diaminoheptanedioate (R02735, EC 5.1.1.7). Catalysed by diaminopimelate epimerase: GYMC52_3057.
(7) meso-2,6-Diaminoheptanedioate <=> L-Lysine. meso-2,6-Diaminoheptanedioate <=> L-Lysine + CO2 (R00451, EC 4.1.1.20). Catalysed by diaminopimelate decarboxylase: GYMC52_2280.

## Siroheme biosynthesis, glutamyl-tRNA => siroheme (module M00846, complete in this genome)
(1) L-Glutamyl-tRNA(Glu) <=> (S)-4-Amino-5-oxopentanoate. L-Glutamyl-tRNA(Glu) + NADPH + H+ <=> (S)-4-Amino-5-oxopentanoate + tRNA(Glu) + NADP+ (R04109, EC 1.2.1.70). Catalysed by glutamyl-tRNA reductase: GYMC52_2683.
(2) (S)-4-Amino-5-oxopentanoate <=> 5-Aminolevulinate. 5-Aminolevulinate <=> (S)-4-Amino-5-oxopentanoate (R02272, EC 5.4.3.8). Catalysed by glutamate-1-semialdehyde 2,1-aminomutase: GYMC52_0477, GYMC52_2678.
(3) 5-Aminolevulinate <=> Porphobilinogen. 2 5-Aminolevulinate <=> Porphobilinogen + 2 H2O (R00036, EC 4.2.1.24). Catalysed by porphobilinogen synthase: GYMC52_2679.
(4) Porphobilinogen <=> Hydroxymethylbilane. 4 Porphobilinogen + H2O <=> Hydroxymethylbilane + 4 Ammonia (R00084, EC 2.5.1.61). Catalysed by hydroxymethylbilane synthase: GYMC52_2681.
(5) Hydroxymethylbilane <=> Uroporphyrinogen III. Hydroxymethylbilane <=> Uroporphyrinogen III + H2O (R03165, EC 4.2.1.75). Catalysed by uroporphyrinogen-III synthase: GYMC52_1771, GYMC52_2680.
(6) Uroporphyrinogen III <=> Precorrin 2. 2 S-Adenosyl-L-methionine + Uroporphyrinogen III <=> 2 S-Adenosyl-L-homocysteine + Precorrin 2 (R03194, EC 2.1.1.107). Catalysed by uroporphyrin-III C-methyltransferase: GYMC52_0411, GYMC52_1735.
(7) Precorrin 2 <=> Sirohydrochlorin. Precorrin 2 + NAD+ <=> Sirohydrochlorin + NADH + H+ (R03947, EC 1.3.1.76). Catalysed by precorrin-2 dehydrogenase: GYMC52_0404.
(8) Sirohydrochlorin <=> Siroheme. Siroheme + 2 H+ <=> Fe2+ + Sirohydrochlorin (R02864, EC 4.99.1.4). Catalysed by sirohydrochlorin ferrochelatase: GYMC52_0410.

## Shikimate pathway, phosphoenolpyruvate + erythrose-4P => chorismate (module M00022, complete in this genome)
(1) Phosphoenolpyruvate + D-Erythrose 4-phosphate <=> 2-Dehydro-3-deoxy-D-arabino-heptonate 7-phosphate. Phosphoenolpyruvate + D-Erythrose 4-phosphate + H2O <=> 2-Dehydro-3-deoxy-D-arabino-heptonate 7-phosphate + Orthophosphate (R01826, EC 2.5.1.54). Catalysed by 3-deoxy-7-phosphoheptulonate synthase / chorismate mutase: GYMC52_2857.
(2) 2-Dehydro-3-deoxy-D-arabino-heptonate 7-phosphate <=> 3-Dehydroquinate. 2-Dehydro-3-deoxy-D-arabino-heptonate 7-phosphate <=> 3-Dehydroquinate + Orthophosphate (R03083, EC 4.2.3.4). Catalysed by 3-dehydroquinate synthase: GYMC52_2188.
(3) 3-Dehydroquinate <=> 3-Dehydroshikimate. 3-Dehydroquinate <=> 3-Dehydroshikimate + H2O (R03084, EC 4.2.1.10). Catalysed by 3-dehydroquinate dehydratase I: GYMC52_2011.
(4) 3-Dehydroshikimate <=> Shikimate. Shikimate + NADP+ <=> 3-Dehydroshikimate + NADPH + H+ (R02413, EC 1.1.1.25). Catalysed by shikimate dehydrogenase: GYMC52_2558.
(5) Shikimate <=> Shikimate 3-phosphate. ATP + Shikimate <=> ADP + Shikimate 3-phosphate (R02412, EC 2.7.1.71). Catalysed by shikimate kinase: GYMC52_2010.
(6) Shikimate 3-phosphate <=> 5-O-(1-Carboxyvinyl)-3-phosphoshikimate. Phosphoenolpyruvate + Shikimate 3-phosphate <=> Orthophosphate + 5-O-(1-Carboxyvinyl)-3-phosphoshikimate (R03460, EC 2.5.1.19). Catalysed by 3-phosphoshikimate 1-carboxyvinyltransferase: GYMC52_2178.
(7) 5-O-(1-Carboxyvinyl)-3-phosphoshikimate <=> Chorismate. 5-O-(1-Carboxyvinyl)-3-phosphoshikimate <=> Chorismate + Orthophosphate (R01714, EC 4.2.3.5). Catalysed by chorismate synthase: GYMC52_2189.

## Glyoxylate cycle (module M00012, complete in this genome)
(1) Acetyl-CoA + Oxaloacetate <=> Citrate. Citrate + CoA <=> Acetyl-CoA + H2O + Oxaloacetate (R00351, EC 2.3.3.5). Catalysed by 2-methylcitrate synthase: GYMC52_2771.
(2) Citrate <=> cis-Aconitate. Citrate <=> cis-Aconitate + H2O (R01325, EC 4.2.1.3). Catalysed by aconitate hydratase A / 2-methylisocitrate dehydratase: GYMC52_1266.
(3) cis-Aconitate <=> Isocitrate. Isocitrate <=> cis-Aconitate + H2O (R01900, EC 4.2.1.3). Catalysed by aconitate hydratase A / 2-methylisocitrate dehydratase: GYMC52_1266.
(4) Isocitrate <=> Glyoxylate. Isocitrate <=> Succinate + Glyoxylate (R00479, EC 4.1.3.1). Catalysed by isocitrate/methylisocitrate lyase: GYMC52_0603.
(5) Acetyl-CoA + Glyoxylate <=> (S)-Malate. (S)-Malate + CoA <=> Acetyl-CoA + H2O + Glyoxylate (R00472, EC 2.3.3.9). Catalysed by malate synthase: GYMC52_1498.
(6) (S)-Malate <=> Oxaloacetate. (S)-Malate + NAD+ <=> Oxaloacetate + NADH + H+ (R00342, EC 1.1.1.37). Catalysed by malate dehydrogenase: GYMC52_2769.

## Threonine biosynthesis, aspartate => homoserine => threonine (module M00018, complete in this genome)
(1) L-Aspartate <=> 4-Phospho-L-aspartate. Reaction R00480 (GYMC52_1185, GYMC52_3323), as in step 1 of module M00527.
(2) 4-Phospho-L-aspartate <=> L-Aspartate 4-semialdehyde. Reaction R02291 (GYMC52_1184), as in step 2 of module M00527.
(3) L-Aspartate 4-semialdehyde <=> L-Homoserine. L-Homoserine + NAD+ <=> L-Aspartate 4-semialdehyde + NADH + H+ (R01773, EC 1.1.1.3). Catalysed by homoserine dehydrogenase: GYMC52_3064. Alternatively: L-Homoserine + NADP+ <=> L-Aspartate 4-semialdehyde + NADPH + H+ (R01775, EC 1.1.1.3). Catalysed by homoserine dehydrogenase: GYMC52_3064.
(4) L-Homoserine <=> O-Phospho-L-homoserine. ATP + L-Homoserine <=> ADP + O-Phospho-L-homoserine (R01771, EC 2.7.1.39). Catalysed by homoserine kinase: GYMC52_3062.
(5) O-Phospho-L-homoserine <=> L-Threonine. O-Phospho-L-homoserine + H2O <=> L-Threonine + Orthophosphate (R01466, EC 4.2.3.1). Catalysed by threonine synthase: GYMC52_1703, GYMC52_3063.

## Pantothenate biosynthesis, valine/L-aspartate => pantothenate (module M00119, complete in this genome)
(1) L-Valine <=> 3-Methyl-2-oxobutanoic acid. Reaction R01214 (GYMC52_2699), as in step 5 of module M00019.
(2) 3-Methyl-2-oxobutanoic acid <=> 2-Dehydropantoate. 5,10-Methylenetetrahydrofolate + 3-Methyl-2-oxobutanoic acid + H2O <=> Tetrahydrofolate + 2-Dehydropantoate (R01226, EC 2.1.2.11). Catalysed by 3-methyl-2-oxobutanoate hydroxymethyltransferase: GYMC52_2160.
(3) 2-Dehydropantoate <=> (R)-Pantoate. (R)-Pantoate + NADP+ <=> 2-Dehydropantoate + NADPH + H+ (R02472, EC 1.1.1.169). Catalysed by 2-dehydropantoate 2-reductase: GYMC52_0526, GYMC52_1008.
(4) New starting compound: L-Aspartate <=> beta-Alanine. L-Aspartate <=> beta-Alanine + CO2 (R00489, EC 4.1.1.11). Catalysed by aspartate 1-decarboxylase: GYMC52_2158.
(5) (R)-Pantoate + beta-Alanine <=> Pantothenate. ATP + (R)-Pantoate + beta-Alanine <=> AMP + Diphosphate + Pantothenate (R02473, EC 6.3.2.1). Catalysed by pantoate--beta-alanine ligase: GYMC52_2159.

## Leucine biosynthesis, 2-oxoisovalerate => 2-oxoisocaproate (module M00432, complete in this genome)
(1) 3-Methyl-2-oxobutanoic acid + Acetyl-CoA <=> alpha-Isopropylmalate. alpha-Isopropylmalate + CoA <=> Acetyl-CoA + 3-Methyl-2-oxobutanoic acid + H2O (R01213, EC 2.3.3.13). Catalysed by 2-isopropylmalate synthase: GYMC52_2694.
(2) alpha-Isopropylmalate <=> (2R,3S)-3-Isopropylmalate. alpha-Isopropylmalate <=> 2-Isopropylmaleate + H2O (R03968, EC 4.2.1.33). Catalysed by 3-isopropylmalate/(R)-2-methylmalate dehydratase large subunit: GYMC52_2692, GYMC52_3618; 3-isopropylmalate/(R)-2-methylmalate dehydratase small subunit: GYMC52_2691, GYMC52_3617. Then: (2R,3S)-3-Isopropylmalate <=> 2-Isopropylmaleate + H2O (R04001, EC 4.2.1.33). Catalysed by 3-isopropylmalate/(R)-2-methylmalate dehydratase large subunit: GYMC52_2692, GYMC52_3618; 3-isopropylmalate/(R)-2-methylmalate dehydratase small subunit: GYMC52_2691, GYMC52_3617.
(3) (2R,3S)-3-Isopropylmalate => 4-Methyl-2-oxopentanoate. (2R,3S)-3-Isopropylmalate + NAD+ <=> (2S)-2-Isopropyl-3-oxosuccinate + NADH + H+ (R04426, EC 1.1.1.85). Catalysed by 3-isopropylmalate dehydrogenase: GYMC52_2693. Then: 4-Methyl-2-oxopentanoate + CO2 <=> (2S)-2-Isopropyl-3-oxosuccinate (R01652). Non-enzymatic.

## Cysteine biosynthesis, serine => cysteine (module M00021, complete in this genome)
(1) L-Serine <=> O-Acetyl-L-serine. L-Serine + Acetyl-CoA <=> O-Acetyl-L-serine + CoA (R00586, EC 2.3.1.30). Catalysed by serine O-acetyltransferase: GYMC52_0086.
(2) O-Acetyl-L-serine + Hydrogen sulfide <=> L-Cysteine. O-Acetyl-L-serine + Hydrogen sulfide <=> L-Cysteine + Acetate (R00897, EC 2.5.1.47). Catalysed by cysteine synthase: GYMC52_0065, GYMC52_1489.

## Heme biosynthesis, plants and bacteria, glutamate => heme (module M00121, partly present)
(1) L-Glutamate <=> L-Glutamyl-tRNA(Glu). Reaction R05578. No gene is listed for this step.
(2) L-Glutamyl-tRNA(Glu) <=> (S)-4-Amino-5-oxopentanoate. Reaction R04109 (GYMC52_2683), as in step 1 of module M00846.
(3) (S)-4-Amino-5-oxopentanoate <=> 5-Aminolevulinate. Reaction R02272 (GYMC52_0477, GYMC52_2678), as in step 2 of module M00846.
(4) 5-Aminolevulinate <=> Porphobilinogen. Reaction R00036 (GYMC52_2679), as in step 3 of module M00846.
(5) Porphobilinogen <=> Hydroxymethylbilane. Reaction R00084 (GYMC52_2681), as in step 4 of module M00846.
(6) Hydroxymethylbilane <=> Uroporphyrinogen III. Reaction R03165 (GYMC52_1771, GYMC52_2680), as in step 5 of module M00846.
(7) Uroporphyrinogen III <=> Coproporphyrinogen III. Uroporphyrinogen III <=> Coproporphyrinogen III + 4 CO2 (R03197, EC 4.1.1.37). Catalysed by uroporphyrinogen decarboxylase: GYMC52_0588.
(8) Coproporphyrinogen III <=> Protoporphyrinogen IX. Coproporphyrinogen III + 2 S-Adenosyl-L-methionine <=> Protoporphyrinogen IX + 2 CO2 + 2 L-Methionine + 2 5'-Deoxyadenosine (R06895, EC 1.3.98.3). Catalysed by oxygen-independent coproporphyrinogen III oxidase: GYMC52_0567, GYMC52_2541.
(9) Protoporphyrinogen IX <=> Protoporphyrin. Protoporphyrinogen IX + 3 Oxygen <=> Protoporphyrin + 3 Hydrogen peroxide (R03222, EC 1.3.3.4). Catalysed by protoporphyrinogen/coproporphyrinogen III oxidase: GYMC52_0590.
(10) Protoporphyrin <=> Heme. Protoporphyrin + Fe2+ <=> Heme + 2 H+ (R00310, EC 4.98.1.1). Catalysed by protoporphyrin/coproporphyrin ferrochelatase: GYMC52_0589.

## C5 isoprenoid biosynthesis, non-mevalonate pathway (module M00096, partly present)
(1) D-Glyceraldehyde 3-phosphate + Pyruvate <=> 1-Deoxy-D-xylulose 5-phosphate. Pyruvate + D-Glyceraldehyde 3-phosphate <=> 1-Deoxy-D-xylulose 5-phosphate + CO2 (R05636, EC 2.2.1.7). Catalysed by 1-deoxy-D-xylulose-5-phosphate synthase: GYMC52_2414.
(2) 1-Deoxy-D-xylulose 5-phosphate <=> 2-C-Methyl-D-erythritol 4-phosphate. 2-C-Methyl-D-erythritol 4-phosphate + NADP+ <=> 1-Deoxy-D-xylulose 5-phosphate + NADPH + H+ (R05688, EC 1.1.1.267). Catalysed by 1-deoxy-D-xylulose-5-phosphate reductoisomerase: GYMC52_1162.
(3) 2-C-Methyl-D-erythritol 4-phosphate <=> 4-(Cytidine 5'-diphospho)-2-C-methyl-D-erythritol. 2-C-Methyl-D-erythritol 4-phosphate + CTP <=> 4-(Cytidine 5'-diphospho)-2-C-methyl-D-erythritol + Diphosphate (R05633, EC 2.7.7.60). Catalysed by 2-C-methyl-D-erythritol 4-phosphate cytidylyltransferase: GYMC52_0083.
(4) 4-(Cytidine 5'-diphospho)-2-C-methyl-D-erythritol <=> 2-Phospho-4-(cytidine 5'-diphospho)-2-C-methyl-D-erythritol. 4-(Cytidine 5'-diphospho)-2-C-methyl-D-erythritol + ATP <=> 2-Phospho-4-(cytidine 5'-diphospho)-2-C-methyl-D-erythritol + ADP (R05634, EC 2.7.1.148). Catalysed by 4-diphosphocytidyl-2-C-methyl-D-erythritol kinase: GYMC52_0039.
(5) 2-Phospho-4-(cytidine 5'-diphospho)-2-C-methyl-D-erythritol <=> 2-C-Methyl-D-erythritol 2,4-cyclodiphosphate. 2-Phospho-4-(cytidine 5'-diphospho)-2-C-methyl-D-erythritol <=> 2-C-Methyl-D-erythritol 2,4-cyclodiphosphate + CMP (R05637, EC 4.6.1.12). Catalysed by 2-C-methyl-D-erythritol 2,4-cyclodiphosphate synthase: GYMC52_0084.
(6) 2-C-Methyl-D-erythritol 2,4-cyclodiphosphate <=> 1-Hydroxy-2-methyl-2-butenyl 4-diphosphate. 2-C-Methyl-D-erythritol 2,4-cyclodiphosphate + 2 Reduced ferredoxin <=> 1-Hydroxy-2-methyl-2-butenyl 4-diphosphate + H2O + 2 Oxidized ferredoxin (R08689, EC 1.17.7.1). Catalysed by (E)-4-hydroxy-3-methylbut-2-enyl-diphosphate synthase: GYMC52_2498. Alternatively: 1-Hydroxy-2-methyl-2-butenyl 4-diphosphate + H2O + Oxidized flavodoxin <=> 2-C-Methyl-D-erythritol 2,4-cyclodiphosphate + Reduced flavodoxin (R10859, EC 1.17.7.3). Catalysed by (E)-4-hydroxy-3-methylbut-2-enyl-diphosphate synthase: GYMC52_2498.
(7) 1-Hydroxy-2-methyl-2-butenyl 4-diphosphate <=> Isopentenyl diphosphate. 1-Hydroxy-2-methyl-2-butenyl 4-diphosphate + 2 Reduced ferredoxin + 2 H+ <=> Isopentenyl diphosphate + 2 Oxidized ferredoxin + H2O (R05884, EC 1.17.7.4). Catalysed by 4-hydroxy-3-methylbut-2-en-1-yl diphosphate reductase: GYMC52_2509.
(8) Isopentenyl diphosphate <=> Dimethylallyl diphosphate. Reaction R01123. No gene is listed for this step.

## Tryptophan biosynthesis, chorismate => tryptophan (module M00023, partly present)
(1) Chorismate <=> Anthranilate. Chorismate + Ammonia <=> Anthranilate + Pyruvate + H2O (R00985, EC 4.1.3.27). Catalysed by anthranilate synthase component I: GYMC52_2186. Alternatively: Chorismate + L-Glutamine <=> Anthranilate + Pyruvate + L-Glutamate (R00986, EC 4.1.3.27). Catalysed by anthranilate synthase component I: GYMC52_2186.
(2) Anthranilate <=> N-(5-Phospho-D-ribosyl)anthranilate. N-(5-Phospho-D-ribosyl)anthranilate + Diphosphate <=> Anthranilate + 5-Phospho-alpha-D-ribose 1-diphosphate (R01073, EC 2.4.2.18). Catalysed by anthranilate phosphoribosyltransferase: GYMC52_2185.
(3) N-(5-Phospho-D-ribosyl)anthranilate <=> 1-(2-Carboxyphenylamino)-1-deoxy-D-ribulose 5-phosphate (R03509, EC 5.3.1.24). Catalysed by phosphoribosylanthranilate isomerase: GYMC52_2183.
(4) 1-(2-Carboxyphenylamino)-1-deoxy-D-ribulose 5-phosphate <=> Indoleglycerol phosphate. 1-(2-Carboxyphenylamino)-1-deoxy-D-ribulose 5-phosphate <=> Indoleglycerol phosphate + CO2 + H2O (R03508, EC 4.1.1.48). Catalysed by indole-3-glycerol phosphate synthase: GYMC52_2184.
(5) Indoleglycerol phosphate <=> L-Tryptophan. L-Serine + Indoleglycerol phosphate <=> L-Tryptophan + D-Glyceraldehyde 3-phosphate + H2O (R02722, EC 4.2.1.20). Catalysed by tryptophan synthase alpha chain: GYMC52_2181; tryptophan synthase beta chain: GYMC52_2067, GYMC52_2182.

## Ornithine-ammonia cycle (module M00978, partly present)
(1) Ammonia <=> L-Glutamine. ATP + L-Glutamate + Ammonia <=> ADP + Orthophosphate + L-Glutamine (R00253, EC 6.3.1.2). Catalysed by glutamine synthetase: GYMC52_1242, GYMC52_1608.
(2) L-Glutamine <=> Carbamoyl phosphate. 2 ATP + L-Glutamine + HCO3- + H2O <=> 2 ADP + Orthophosphate + L-Glutamate + Carbamoyl phosphate (R00575, EC 6.3.5.5). Catalysed by carbamoyl-phosphate synthase large subunit: GYMC52_0722, GYMC52_1044, GYMC52_3241; carbamoyl-phosphate synthase small subunit: GYMC52_0721, GYMC52_1043.
(3) Carbamoyl phosphate <=> L-Citrulline. Carbamoyl phosphate + L-Ornithine <=> Orthophosphate + L-Citrulline (R01398, EC 2.1.3.3). Catalysed by ornithine carbamoyltransferase: GYMC52_0723.
(4) L-Citrulline <=> N-(L-Arginino)succinate. ATP + L-Citrulline + L-Aspartate <=> AMP + Diphosphate + N-(L-Arginino)succinate (R01954, EC 6.3.4.5). Catalysed by argininosuccinate synthase: GYMC52_2792.
(5) N-(L-Arginino)succinate <=> L-Arginine. N-(L-Arginino)succinate <=> Fumarate + L-Arginine (R01086, EC 4.3.2.1). Catalysed by argininosuccinate lyase: GYMC52_2791.
(6) L-Arginine <=> CO2 + Ammonia. Reaction R13308. No gene is listed for this step.

## Phenylalanine biosynthesis, chorismate => phenylpyruvate => phenylalanine (module M00024, partly present)
(1) Chorismate <=> Prephenate (R01715, EC 5.4.99.5). Catalysed by chorismate mutase: GYMC52_2187; chorismate mutase: GYMC52_2640; 3-deoxy-7-phosphoheptulonate synthase / chorismate mutase: GYMC52_2857.
(2) Prephenate <=> Phenylpyruvate. Prephenate <=> Phenylpyruvate + H2O + CO2 (R01373, EC 4.2.1.51). Catalysed by prephenate dehydratase: GYMC52_2639.
(3) Phenylpyruvate <=> L-Phenylalanine. L-Phenylalanine + 2-Oxoglutarate <=> Phenylpyruvate + L-Glutamate (R00694, EC 2.6.1.1, 2.6.1.9). Catalysed by aspartate aminotransferase: GYMC52_2154; histidinol-phosphate aminotransferase: GYMC52_2180.

## C10-C20 isoprenoid biosynthesis, bacteria (module M00364, partly present)
(1) Dimethylallyl diphosphate + Isopentenyl diphosphate <=> Geranyl diphosphate. Dimethylallyl diphosphate + Isopentenyl diphosphate <=> Diphosphate + Geranyl diphosphate (R01658, EC 2.5.1.1). Catalysed by geranylgeranyl diphosphate synthase, type II: GYMC52_2415.
(2) Geranyl diphosphate + Isopentenyl diphosphate <=> trans,trans-Farnesyl diphosphate. Geranyl diphosphate + Isopentenyl diphosphate <=> Diphosphate + trans,trans-Farnesyl diphosphate (R02003, EC 2.5.1.10). Catalysed by geranylgeranyl diphosphate synthase, type II: GYMC52_2415.
(3) trans,trans-Farnesyl diphosphate + Isopentenyl diphosphate <=> Geranylgeranyl diphosphate. trans,trans-Farnesyl diphosphate + Isopentenyl diphosphate <=> Diphosphate + Geranylgeranyl diphosphate (R02061, EC 2.5.1.29). Catalysed by geranylgeranyl diphosphate synthase, type II: GYMC52_2415.

## Trehalose biosynthesis, D-glucose-1P => trehalose (module M00565, partly present)
(1) D-Glucose 1-phosphate <=> ADP-glucose. ATP + D-Glucose 1-phosphate <=> Diphosphate + ADP-glucose (R00948, EC 2.7.7.27). Catalysed by glucose-1-phosphate adenylyltransferase: GYMC52_2995, GYMC52_2996.
(2) ADP-glucose <=> Amylose. ADP-glucose + Amylose <=> ADP + Amylose (R02421, EC 2.4.1.21). Catalysed by starch synthase: GYMC52_2994.
(3) Amylose <=> Starch (R02110, EC 2.4.1.18). Catalysed by 1,4-alpha-glucan branching enzyme: GYMC52_2997.
(4) Starch <=> Maltodextrin. Reaction R11261. No gene is listed for this step.
(5) Maltodextrin <=> 1-alpha-D-[(1->4)-alpha-D-Glucosyl](n-1)-alpha-D-glucopyranoside. Reaction R01824. No gene is listed for this step.
(6) 1-alpha-D-[(1->4)-alpha-D-Glucosyl](n-1)-alpha-D-glucopyranoside <=> alpha,alpha-Trehalose. Reaction R11256. No gene is listed for this step.

## Further reactions
* 3-Oxo-OPC8-CoA <=> OPC6-CoA. OPC6-CoA + Acetyl-CoA <=> CoA + 3-Oxo-OPC8-CoA (R07891, EC 2.3.1.16). Catalysed by acetyl-CoA acyltransferase: GYMC52_1235, GYMC52_2813, GYMC52_3112.
* 3-Oxo-OPC6-CoA <=> OPC4-CoA. OPC4-CoA + Acetyl-CoA <=> CoA + 3-Oxo-OPC6-CoA (R07895, EC 2.3.1.16). Catalysed by acetyl-CoA acyltransferase: GYMC52_1235, GYMC52_2813, GYMC52_3112.
* 3-Oxo-OPC4-CoA <=> (+)-7-Isojasmonic acid CoA. (+)-7-Isojasmonic acid CoA + Acetyl-CoA <=> CoA + 3-Oxo-OPC4-CoA (R07899, EC 2.3.1.16). Catalysed by acetyl-CoA acyltransferase: GYMC52_1235, GYMC52_2813, GYMC52_3112.
* Acetyl-CoA <=> Acetoacetyl-CoA. 2 Acetyl-CoA <=> CoA + Acetoacetyl-CoA (R00238, EC 2.3.1.16, 2.3.1.9). Catalysed by acetyl-CoA C-acetyltransferase: GYMC52_1626, GYMC52_3485; acetyl-CoA acyltransferase: GYMC52_1235, GYMC52_2813, GYMC52_3112.
* Glycolate + Oxygen <=> Glyoxylate + Hydrogen peroxide (R00475, EC 1.1.3.15). Catalysed by glycolate dehydrogenase FAD-linked subunit: GYMC52_1497; glycolate dehydrogenase FAD-binding subunit: GYMC52_1495; glycolate dehydrogenase iron-sulfur subunit: GYMC52_1496.
* Glycine <=> L-Serine. 5,10-Methylenetetrahydrofolate + Glycine + H2O <=> Tetrahydrofolate + L-Serine (R00945, EC 2.1.2.1). Catalysed by glycine hydroxymethyltransferase: GYMC52_3456.
* Hydroxypyruvate <=> D-Glycerate. D-Glycerate + NAD+ <=> Hydroxypyruvate + NADH + H+ (R01388, EC 1.1.1.26). Catalysed by glyoxylate reductase: GYMC52_3065.
* Glycine <=> Ammonia. Glycine + Tetrahydrofolate + NAD+ <=> 5,10-Methylenetetrahydrofolate + Ammonia + CO2 + NADH + H+ (R01221, EC 1.4.1.27). Catalysed by glycine cleavage system P protein (glycine dehydrogenase) subunit 1: GYMC52_2453; glycine cleavage system P protein (glycine dehydrogenase) subunit 2: GYMC52_2452; dihydrolipoyl dehydrogenase: GYMC52_0961, GYMC52_2401; glycine cleavage system T protein (aminomethyltransferase): GYMC52_2454; glycine cleavage system H protein: GYMC52_3109.
* 2-Methoxy-6-all-trans-polyprenyl-1,4-benzoquinol <=> 5-Methoxy-2-methyl-3-(all-trans-polyprenyl)benzene-1,4-diol. S-Adenosyl-L-methionine + 2-Methoxy-6-all-trans-polyprenyl-1,4-benzoquinol <=> S-Adenosyl-L-homocysteine + 5-Methoxy-2-methyl-3-(all-trans-polyprenyl)benzene-1,4-diol (R09737, EC 2.1.1.201). Catalysed by demethylmenaquinone methyltransferase / 2-methoxy-6-polyprenyl-1,4-benzoquinol methylase: GYMC52_2193.
* D-Fructose 6-phosphate <=> D-Mannose 6-phosphate. D-Mannose 6-phosphate <=> D-Fructose 6-phosphate (R00772, EC 5.3.1.8). Catalysed by mannose-6-phosphate isomerase: GYMC52_3561.
* D-Mannose 6-phosphate <=> D-Mannose 1-phosphate (R01818, EC 5.4.2.8). Catalysed by phosphomannomutase / phosphoglucomutase: GYMC52_0364.
* D-Mannose 1-phosphate <=> GDP-mannose. GTP + D-Mannose 1-phosphate <=> Diphosphate + GDP-mannose (R00885, EC 2.7.7.13). Catalysed by mannose-1-phosphate guanylyltransferase: GYMC52_0361.
* Anthraniloyl-CoA <=> 2-Methylquinolin-4-ol. Anthraniloyl-CoA + 2 Malonyl-CoA <=> 2-Methylquinolin-4-ol + 3 CO2 + 3 CoA (R12049, EC 2.3.1.-). Catalysed by acyl carrier protein: GYMC52_1096.
* Indoleglycerol phosphate <=> Indole. Indoleglycerol phosphate <=> Indole + D-Glyceraldehyde 3-phosphate (R02340, EC 4.2.1.20). Catalysed by tryptophan synthase alpha chain: GYMC52_2181; tryptophan synthase beta chain: GYMC52_2067, GYMC52_2182.
* L-Methionine <=> S-Adenosyl-L-methionine. Orthophosphate + Diphosphate + S-Adenosyl-L-methionine <=> ATP + L-Methionine + H2O (R00177, EC 2.5.1.6). Catalysed by S-adenosylmethionine synthetase: GYMC52_2895.
* Fe-coproporphyrin III <=> Heme. Fe-coproporphyrin III + 2 S-Adenosyl-L-methionine <=> Heme + 2 CO2 + 2 5'-Deoxyadenosine + 2 L-Methionine (R12002, EC 1.3.98.6). Catalysed by AdoMet-dependent heme synthase: GYMC52_0696.
* Fe-coproporphyrin III <=> Heme. Fe-coproporphyrin III + 2 Hydrogen peroxide <=> Heme + 2 CO2 + 4 H2O (R11522, EC 1.3.98.5). Catalysed by hydrogen peroxide-dependent heme synthase: GYMC52_3505.
* L-Arogenate <=> L-Phenylalanine. L-Arogenate <=> L-Phenylalanine + H2O + CO2 (R00691, EC 4.2.1.51). Catalysed by prephenate dehydratase: GYMC52_2639.
* trans,trans-Farnesyl diphosphate <=> di-trans,poly-cis-Undecaprenyl diphosphate. trans,trans-Farnesyl diphosphate + 8 Isopentenyl diphosphate <=> di-trans,poly-cis-Undecaprenyl diphosphate + 8 Diphosphate (R06447, EC 2.5.1.31). Catalysed by undecaprenyl diphosphate synthase: GYMC52_1160.
* trans,trans-Farnesyl diphosphate <=> all-trans-Heptaprenyl diphosphate. trans,trans-Farnesyl diphosphate + 4 Isopentenyl diphosphate <=> all-trans-Heptaprenyl diphosphate + 4 Diphosphate (R09247, EC 2.5.1.30). Catalysed by heptaprenyl diphosphate synthase component 1: GYMC52_2194; heptaprenyl diphosphate synthase component 2: GYMC52_2192.
* Acyl-carrier protein + Malonyl-CoA <=> Malonyl-[acyl-carrier protein]. Malonyl-CoA + Acyl-carrier protein <=> CoA + Malonyl-[acyl-carrier protein] (R01626, EC 2.3.1.39). Catalysed by [acyl-carrier-protein] S-malonyltransferase: GYMC52_1094.
* Acetyl-CoA <=> Malonyl-CoA. ATP + Acetyl-CoA + HCO3- <=> ADP + Orthophosphate + Malonyl-CoA (R00742, EC 6.4.1.2). Catalysed by acetyl-CoA carboxylase, biotin carboxylase subunit: GYMC52_1567, GYMC52_2421; acetyl-CoA carboxylase carboxyl transferase subunit alpha: GYMC52_2776; acetyl-CoA carboxylase carboxyl transferase subunit beta: GYMC52_2777; acetyl-CoA carboxylase biotin carboxyl carrier protein: GYMC52_1568, GYMC52_2422.
* Acetaldehyde <=> Acetate. Acetaldehyde + NAD+ + H2O <=> Acetate + NADH + H+ (R00710, EC 1.2.1.3). Catalysed by aldehyde dehydrogenase (NAD+): GYMC52_0176, GYMC52_1435, GYMC52_1992.
* Acetate <=> Acetyl-CoA. ATP + Acetate + CoA <=> AMP + Diphosphate + Acetyl-CoA (R00235, EC 6.2.1.1). Catalysed by acetyl-CoA synthetase: GYMC52_2795, GYMC52_2829, GYMC52_2841.
* Propanoyl-CoA + Acetyl-CoA <=> 2-Methylacetoacetyl-CoA. Propanoyl-CoA + Acetyl-CoA <=> CoA + 2-Methylacetoacetyl-CoA (R00927, EC 2.3.1.16). Catalysed by acetyl-CoA acyltransferase: GYMC52_1235, GYMC52_2813, GYMC52_3112.
* Acetaldehyde <=> Acetate. Acetaldehyde + NADP+ + H2O <=> Acetate + NADPH + H+ (R00711, EC 1.2.1.-). Catalysed by aldehyde dehydrogenase: GYMC52_3326.
